One subsystem of AGORA2 Pseudomonas stutzeri DSM 4166, a genome-scale metabolic model of Pseudomonas stutzeri DSM 4166, version 2.01: 131 reactions and 22 genes.
Reactions are grouped by the subsystem they have in other AGORA2 strains.

reaction | equation | compartment | EC | gene rule | PMID
3-oxoacyl-[acyl-carrier-protein] synthase (n-C12:1) | cis-dec-3-enoyl-[acyl-carrier protein] (n-C10:1) + proton + Malonyl-[acyl-carrier protein] -> 3-oxo-cis-dodec-5-enoyl-[acyl-carrier protein] + acyl carrier protein + Carbon dioxide | cytoplasm | 2.3.1.41 | - | -
3-oxoacyl-[acyl-carrier-protein] synthase (n-C16:1) | proton + Malonyl-[acyl-carrier protein] + cis-tetradec-7-enoyl-[acyl-carrier protein] (n-C14:1) -> 3-oxo-cis-palm-9-eoyl-[acyl-carrier protein] + acyl carrier protein + Carbon dioxide | cytoplasm | 2.3.1.41 | - | -
3-oxoacyl-[acyl-carrier-protein] synthase (n-C18:1) | proton + cis-hexadec-9-enoyl-[acyl-carrier protein] (n-C16:1) + Malonyl-[acyl-carrier protein] -> 3-oxo-cis-vacc-11-enoyl-[acyl-carrier protein] + acyl carrier protein + Carbon dioxide | cytoplasm | 2.3.1.41 | - | -
2-methylpropionyl-ACPmalonyl-[acyl-carrier-protein] C-acyltransferase (decarboxylating) | 2-methylpropionyl-ACP,isobutyryl-ACP + proton + Malonyl-[acyl-carrier protein] -> 4-methyl-3-oxo-pentanoyl-ACP + acyl carrier protein + Carbon dioxide | cytoplasm | 2.3.1.41 | g.3863.peg.2549 and g.3863.peg.1429 | -
4-methyl-3-oxo-pentanoyl-ACPNADP+ oxidoreductase | 4-methyl-3-oxo-pentanoyl-ACP + proton + Nicotinamide adenine dinucleotide phosphate - reduced <-> 4-methyl-3-hydroxy-pentanoyl-ACP + Nicotinamide adenine dinucleotide phosphate | cytoplasm | 1.1.1.100 | g.3863.peg.2602 or g.3863.peg.3762 or g.3863.peg.1313 or g.3863.peg.1137 | -
3-methylbutanoyl-ACPmalonyl-[acyl-carrier-protein] C-acyltransferase (decarboxylating) | 3-methylbutanoyl-ACP,isovaleryl-ACP + proton + Malonyl-[acyl-carrier protein] -> 5-methyl-3-oxo-hexanoyl-ACP + acyl carrier protein + Carbon dioxide | cytoplasm | 2.3.1.41 | g.3863.peg.1429 and g.3863.peg.2549 | -
5-methyl-3-oxo-hexanoyl-ACPNADP+ oxidoreductase | 5-methyl-3-oxo-hexanoyl-ACP + proton + Nicotinamide adenine dinucleotide phosphate - reduced <-> 5-methyl-3-hydroxy-hexanoyl-ACP + Nicotinamide adenine dinucleotide phosphate | cytoplasm | 1.1.1.100 | g.3863.peg.1313 or g.3863.peg.1137 or g.3863.peg.2602 or g.3863.peg.3762 | -
5-methyl-3-hydroxy-hexanoyl-ACP hydro-lyase | 5-methyl-3-hydroxy-hexanoyl-ACP -> 5-methyl-trans-hex-2-enoyl-ACP + Water | cytoplasm | 4.2.1.59 | - | -
5-methyl-trans-hex-2-enoyl-ACPNAD+ oxidoreductase (A-specific) | 5-methyl-trans-hex-2-enoyl-ACP + proton + Nicotinamide adenine dinucleotide - reduced -> 5-methyl-hexanoyl-ACP + Nicotinamide adenine dinucleotide | cytoplasm | 1.3.1.9 | g.3863.peg.1141 | -
5-methyl-hexanoyl-ACPmalonyl-[acyl-carrier-protein] C-acyltransferase (decarboxylating) | 5-methyl-hexanoyl-ACP + proton + Malonyl-[acyl-carrier protein] -> 7-methyl-3-oxo-octanoyl-ACP + acyl carrier protein + Carbon dioxide | cytoplasm | 2.3.1.41 | g.3863.peg.1429 and g.3863.peg.2549 | -
7-methyl-3-oxo-octanoyl-ACPNADP+ oxidoreductase | 7-methyl-3-oxo-octanoyl-ACP + proton + Nicotinamide adenine dinucleotide phosphate - reduced <-> 7-methyl-3-hydroxy-octanoyl-ACP + Nicotinamide adenine dinucleotide phosphate | cytoplasm | 1.1.1.100 | g.3863.peg.2602 or g.3863.peg.3762 or g.3863.peg.1137 or g.3863.peg.1313 | -
7-methyl-3-hydroxy-octanoyl-ACP hydro-lyase | 7-methyl-3-hydroxy-octanoyl-ACP -> 7-methyl-trans-oct-2-enoyl-ACP + Water | cytoplasm | 4.2.1.59 | - | -
7-methyl-trans-oct-2-enoyl-ACPNAD+ oxidoreductase (A-specific) | 7-methyl-trans-oct-2-enoyl-ACP + proton + Nicotinamide adenine dinucleotide - reduced -> 7-methyl-octanoyl-ACP + Nicotinamide adenine dinucleotide | cytoplasm | 1.3.1.9 | g.3863.peg.1141 | -
7-methyl-octanoyl-ACPmalonyl-[acyl-carrier-protein] C-acyltransferase (decarboxylating) | 7-methyl-octanoyl-ACP + proton + Malonyl-[acyl-carrier protein] -> 9-methyl-3-oxo-decanoyl-ACP + acyl carrier protein + Carbon dioxide | cytoplasm | 2.3.1.41 | g.3863.peg.1429 and g.3863.peg.2549 | -
9-methyl-3-oxo-decanoyl-ACPNADP+ oxidoreductase | 9-methyl-3-oxo-decanoyl-ACP + proton + Nicotinamide adenine dinucleotide phosphate - reduced <-> 9-methyl-3-hydroxy-decanoyl-ACP + Nicotinamide adenine dinucleotide phosphate | cytoplasm | 1.1.1.100 | g.3863.peg.2602 or g.3863.peg.3762 or g.3863.peg.1137 or g.3863.peg.1313 | -
9-methyl-3-hydroxy-decanoyl-ACP hydro-lyase | 9-methyl-3-hydroxy-decanoyl-ACP -> 9-methyl-trans-dec-2-enoyl-ACP + Water | cytoplasm | 4.2.1.59 | - | -
9-methyl-trans-dec-2-enoyl-ACPNAD+ oxidoreductase (A-specific) | 9-methyl-trans-dec-2-enoyl-ACP + proton + Nicotinamide adenine dinucleotide - reduced -> 9-methyl-decanoyl-ACP + Nicotinamide adenine dinucleotide | cytoplasm | 1.3.1.9 | g.3863.peg.1141 | -
9-methyl-decanoyl-ACPmalonyl-[acyl-carrier-protein] C-acyltransferase (decarboxylating) | 9-methyl-decanoyl-ACP + proton + Malonyl-[acyl-carrier protein] -> 11-methyl-3-oxo-dodecanoyl-ACP + acyl carrier protein + Carbon dioxide | cytoplasm | 2.3.1.41 | g.3863.peg.1429 and g.3863.peg.2549 | -
11-methyl-3-oxo-dodecanoyl-ACPNADP+ oxidoreductase | 11-methyl-3-oxo-dodecanoyl-ACP + proton + Nicotinamide adenine dinucleotide phosphate - reduced <-> 11-methyl-3-hydroxy-dodecanoyl-ACP + Nicotinamide adenine dinucleotide phosphate | cytoplasm | 1.1.1.100 | g.3863.peg.1313 or g.3863.peg.1137 or g.3863.peg.2602 or g.3863.peg.3762 | -
11-methyl-3-hydroxy-dodecanoyl-ACP hydro-lyase | 11-methyl-3-hydroxy-dodecanoyl-ACP -> 11-methyl-trans-dodec-2-enoyl-ACP + Water | cytoplasm | 4.2.1.59 | - | -
11-methyl-trans-dodec-2-enoyl-ACPNAD+ oxidoreductase (A-specific) | 11-methyl-trans-dodec-2-enoyl-ACP + proton + Nicotinamide adenine dinucleotide - reduced -> 11-methyl-dodecanoyl-ACP + Nicotinamide adenine dinucleotide | cytoplasm | 1.3.1.9 | g.3863.peg.1141 | -
11-methyl-dodecanoyl-ACPmalonyl-[acyl-carrier-protein] C-acyltransferase (decarboxylating) | 11-methyl-dodecanoyl-ACP + proton + Malonyl-[acyl-carrier protein] -> 13-methyl-3-oxo-tetra-decanoyl-ACP + acyl carrier protein + Carbon dioxide | cytoplasm | 2.3.1.41 | g.3863.peg.2549 and g.3863.peg.1429 | -
13-methyl-3-oxo-tetra-decanoyl-ACPNADP+ oxidoreductase | 13-methyl-3-oxo-tetra-decanoyl-ACP + proton + Nicotinamide adenine dinucleotide phosphate - reduced <-> 13-methyl-3-hydroxy-tetra-decanoyl-ACP + Nicotinamide adenine dinucleotide phosphate | cytoplasm | 1.1.1.100 | g.3863.peg.3762 or g.3863.peg.2602 or g.3863.peg.1137 or g.3863.peg.1313 | -
13-methyl-3-hydroxy-tetra-decanoyl-ACP hydro-lyase | 13-methyl-3-hydroxy-tetra-decanoyl-ACP -> 13-methyl-trans-tetra-dec-2-enoyl-ACP + Water | cytoplasm | 4.2.1.59 | - | -
13-methyl-trans-tetra-dec-2-enoyl-ACPNAD+ oxidoreductase (A-specific) | 13-methyl-trans-tetra-dec-2-enoyl-ACP + proton + Nicotinamide adenine dinucleotide - reduced -> 13-methyl-tetra-decanoyl-ACP + Nicotinamide adenine dinucleotide | cytoplasm | 1.3.1.9 | g.3863.peg.1141 | -
13-methyl-tetra-decanoyl-ACPmalonyl-[acyl-carrier-protein] C-acyltransferase (decarboxylating) | 13-methyl-tetra-decanoyl-ACP + proton + Malonyl-[acyl-carrier protein] -> 15-methyl-3-oxo-hexa-decanoyl-ACP + acyl carrier protein + Carbon dioxide | cytoplasm | 2.3.1.41 | g.3863.peg.1429 and g.3863.peg.2549 | -
15-methyl-3-oxo-hexa-decanoyl-ACPNADP+ oxidoreductase | 15-methyl-3-oxo-hexa-decanoyl-ACP + proton + Nicotinamide adenine dinucleotide phosphate - reduced <-> 15-methyl-3-hydroxy-hexa-decanoyl-ACP + Nicotinamide adenine dinucleotide phosphate | cytoplasm | 1.1.1.100 | g.3863.peg.2602 or g.3863.peg.3762 or g.3863.peg.1313 or g.3863.peg.1137 | -
15-methyl-3-hydroxy-hexa-decanoyl-ACP hydro-lyase | 15-methyl-3-hydroxy-hexa-decanoyl-ACP -> 15-methyl-trans-hexa-dec-2-enoyl-ACP + Water | cytoplasm | 4.2.1.59 | - | -
15-methyl-trans-hexa-dec-2-enoyl-ACPNAD+ oxidoreductase (A-specific) | 15-methyl-trans-hexa-dec-2-enoyl-ACP + proton + Nicotinamide adenine dinucleotide - reduced -> 15-methyl-hexa-decanoyl-ACP + Nicotinamide adenine dinucleotide | cytoplasm | 1.3.1.9 | g.3863.peg.1141 | -
4-methyl-3-oxo-hexanoyl-ACPmalonyl-[acyl-carrier-protein] C-acyltransferase (decarboxylating) | 2-methylbutanoyl-ACP,2-methylbutyryl-ACP + proton + Malonyl-[acyl-carrier protein] -> 4-methyl-3-oxo-hexanoyl-ACP + acyl carrier protein + Carbon dioxide | cytoplasm | 2.3.1.41 | g.3863.peg.2549 and g.3863.peg.1429 | -
4-methyl-3-oxo-hexanoyl-ACPNADP+ oxidoreductase | 4-methyl-3-oxo-hexanoyl-ACP + proton + Nicotinamide adenine dinucleotide phosphate - reduced <-> 4-methyl-3-hydroxy-hexanoyl-ACP + Nicotinamide adenine dinucleotide phosphate | cytoplasm | 1.1.1.100 | g.3863.peg.3762 or g.3863.peg.2602 or g.3863.peg.1313 or g.3863.peg.1137 | -
4-methyl-3-hydroxy-hexanoyl-ACP hydro-lyase | 4-methyl-3-hydroxy-hexanoyl-ACP -> 4-methyl-trans-hex-2-enoyl-ACP + Water | cytoplasm | 4.2.1.59 | - | -
4-methyl-trans-hex-2-enoyl-ACPNAD+ oxidoreductase (A-specific) | 4-methyl-trans-hex-2-enoyl-ACP + proton + Nicotinamide adenine dinucleotide - reduced -> 4-methyl-hexanoyl-ACP + Nicotinamide adenine dinucleotide | cytoplasm | 1.3.1.9 | g.3863.peg.1141 | -
4-methyl-hexanoyl-ACPmalonyl-[acyl-carrier-protein] C-acyltransferase (decarboxylating) | 4-methyl-hexanoyl-ACP + proton + Malonyl-[acyl-carrier protein] -> 6-methyl-3-oxo-octanoyl-ACP + acyl carrier protein + Carbon dioxide | cytoplasm | 2.3.1.41 | g.3863.peg.2549 and g.3863.peg.1429 | -
6-methyl-3-oxo-octanoyl-ACPNADP+ oxidoreductase | 6-methyl-3-oxo-octanoyl-ACP + proton + Nicotinamide adenine dinucleotide phosphate - reduced <-> 6-methyl-3-hydroxy-octanoyl-ACP + Nicotinamide adenine dinucleotide phosphate | cytoplasm | 1.1.1.100 | g.3863.peg.2602 or g.3863.peg.3762 or g.3863.peg.1137 or g.3863.peg.1313 | -
6-methyl-3-hydroxy-octanoyl-ACP hydro-lyase | 6-methyl-3-hydroxy-octanoyl-ACP -> 6-methyl-trans-oct-2-enoyl-ACP + Water | cytoplasm | 4.2.1.59 | - | -
6-methyl-trans-oct-2-enoyl-ACPNAD+ oxidoreductase (A-specific) | 6-methyl-trans-oct-2-enoyl-ACP + proton + Nicotinamide adenine dinucleotide - reduced -> 6-methyl-octanoyl-ACP + Nicotinamide adenine dinucleotide | cytoplasm | 1.3.1.9 | g.3863.peg.1141 | -
6-methyl-octanoyl-ACPmalonyl-[acyl-carrier-protein] C-acyltransferase (decarboxylating) | 6-methyl-octanoyl-ACP + proton + Malonyl-[acyl-carrier protein] -> 8-methyl-3-oxo-decanoyl-ACP + acyl carrier protein + Carbon dioxide | cytoplasm | 2.3.1.41 | g.3863.peg.2549 and g.3863.peg.1429 | -
8-methyl-3-oxo-decanoyl-ACPNADP+ oxidoreductase | 8-methyl-3-oxo-decanoyl-ACP + proton + Nicotinamide adenine dinucleotide phosphate - reduced <-> 8-methyl-3-hydroxy-decanoyl-ACP + Nicotinamide adenine dinucleotide phosphate | cytoplasm | 1.1.1.100 | g.3863.peg.1313 or g.3863.peg.1137 or g.3863.peg.3762 or g.3863.peg.2602 | -
8-methyl-3-hydroxy-decanoyl-ACP hydro-lyase | 8-methyl-3-hydroxy-decanoyl-ACP -> 8-methyl-trans-dec-2-enoyl-ACP + Water | cytoplasm | 4.2.1.59 | - | -
8-methyl-trans-dec-2-enoyl-ACPNAD+ oxidoreductase (A-specific) | 8-methyl-trans-dec-2-enoyl-ACP + proton + Nicotinamide adenine dinucleotide - reduced -> 8-methyl-decanoyl-ACP + Nicotinamide adenine dinucleotide | cytoplasm | 1.3.1.9 | g.3863.peg.1141 | -
8-methyl-decanoyl-ACPmalonyl-[acyl-carrier-protein] C-acyltransferase (decarboxylating) | 8-methyl-decanoyl-ACP + proton + Malonyl-[acyl-carrier protein] -> 10-methyl-3-oxo-dodecanoyl-ACP + acyl carrier protein + Carbon dioxide | cytoplasm | 2.3.1.41 | g.3863.peg.1429 and g.3863.peg.2549 | -
10-methyl-3-oxo-dodecanoyl-ACPNADP+ oxidoreductase | 10-methyl-3-oxo-dodecanoyl-ACP + proton + Nicotinamide adenine dinucleotide phosphate - reduced <-> 10-methyl-3-hydroxy-dodecanoyl-ACP + Nicotinamide adenine dinucleotide phosphate | cytoplasm | 1.1.1.100 | g.3863.peg.1313 or g.3863.peg.1137 or g.3863.peg.3762 or g.3863.peg.2602 | -
10-methyl-3-hydroxy-dodecanoyl-ACP hydro-lyase | 10-methyl-3-hydroxy-dodecanoyl-ACP -> 10-methyl-trans-dodec-2-enoyl-ACP + Water | cytoplasm | 4.2.1.59 | - | -
10-methyl-trans-dodec-2-enoyl-ACPNAD+ oxidoreductase (A-specific) | 10-methyl-trans-dodec-2-enoyl-ACP + proton + Nicotinamide adenine dinucleotide - reduced -> 10-methyl-dodecanoyl-ACP + Nicotinamide adenine dinucleotide | cytoplasm | 1.3.1.9 | g.3863.peg.1141 | -
10-methyl-dodecanoyl-ACPmalonyl-[acyl-carrier-protein] C-acyltransferase (decarboxylating) | 10-methyl-dodecanoyl-ACP + proton + Malonyl-[acyl-carrier protein] -> 12-methyl-3-oxo-tetra-decanoyl-ACP + acyl carrier protein + Carbon dioxide | cytoplasm | 2.3.1.41 | g.3863.peg.1429 and g.3863.peg.2549 | -
12-methyl-3-oxo-tetra-decanoyl-ACPNADP+ oxidoreductase | 12-methyl-3-oxo-tetra-decanoyl-ACP + proton + Nicotinamide adenine dinucleotide phosphate - reduced <-> 12-methyl-3-hydroxy-tetra-decanoyl-ACP + Nicotinamide adenine dinucleotide phosphate | cytoplasm | 1.1.1.100 | g.3863.peg.3762 or g.3863.peg.2602 or g.3863.peg.1313 or g.3863.peg.1137 | -
12-methyl-3-hydroxy-tetra-decanoyl-ACP hydro-lyase | 12-methyl-3-hydroxy-tetra-decanoyl-ACP -> 12-methyl-trans-tetra-dec-2-enoyl-ACP + Water | cytoplasm | 4.2.1.59 | - | -
12-methyl-trans-tetra-dec-2-enoyl-ACPNAD+ oxidoreductase (A-specific) | 12-methyl-trans-tetra-dec-2-enoyl-ACP + proton + Nicotinamide adenine dinucleotide - reduced -> 12-methyl-tetra-decanoyl-ACP + Nicotinamide adenine dinucleotide | cytoplasm | 1.3.1.9 | g.3863.peg.1141 | -
12-methyl-tetra-decanoyl-ACPmalonyl-[acyl-carrier-protein] C-acyltransferase (decarboxylating) | 12-methyl-tetra-decanoyl-ACP + proton + Malonyl-[acyl-carrier protein] -> 14-methyl-3-oxo-hexa-decanoyl-ACP + acyl carrier protein + Carbon dioxide | cytoplasm | 2.3.1.41 | g.3863.peg.1429 and g.3863.peg.2549 | -
14-methyl-3-oxo-hexa-decanoyl-ACPNADP+ oxidoreductase | 14-methyl-3-oxo-hexa-decanoyl-ACP + proton + Nicotinamide adenine dinucleotide phosphate - reduced <-> 14-methyl-3-hydroxy-hexa-decanoyl-ACP + Nicotinamide adenine dinucleotide phosphate | cytoplasm | 1.1.1.100 | g.3863.peg.2602 or g.3863.peg.3762 or g.3863.peg.1313 or g.3863.peg.1137 | -
14-methyl-3-hydroxy-hexa-decanoyl-ACP hydro-lyase | 14-methyl-3-hydroxy-hexa-decanoyl-ACP -> 14-methyl-trans-hexa-dec-2-enoyl-ACP + Water | cytoplasm | 4.2.1.59 | - | -
14-methyl-trans-hexa-dec-2-enoyl-ACPNAD+ oxidoreductase (A-specific) | 14-methyl-trans-hexa-dec-2-enoyl-ACP + proton + Nicotinamide adenine dinucleotide - reduced -> 14-methyl-hexa-decanoyl-ACP + Nicotinamide adenine dinucleotide | cytoplasm | 1.3.1.9 | g.3863.peg.1141 | -
10-methyl-trans-undec-2-enoyl-ACPNAD+ oxidoreductase (A-specific) | 10-methyl-trans-undec-2-enoyl-ACP + proton + Nicotinamide adenine dinucleotide - reduced -> 10-methyl-undecanoyl-ACP + Nicotinamide adenine dinucleotide | cytoplasm | 1.3.1.9 | g.3863.peg.1141 | -
10-methyl-undecanoyl-ACPmalonyl-[acyl-carrier-protein] C-acyltransferase (decarboxylating) | 10-methyl-undecanoyl-ACP + proton + Malonyl-[acyl-carrier protein] -> 12-methyl-3-oxo-tridecanoyl-ACP + acyl carrier protein + Carbon dioxide | cytoplasm | 2.3.1.41 | g.3863.peg.1429 and g.3863.peg.2549 | -
12-methyl-3-oxo-tridecanoyl-ACPNADP+ oxidoreductase | 12-methyl-3-oxo-tridecanoyl-ACP + proton + Nicotinamide adenine dinucleotide phosphate - reduced <-> 12-methyl-3-hydroxy-tridecanoyl-ACP + Nicotinamide adenine dinucleotide phosphate | cytoplasm | 1.1.1.100 | g.3863.peg.1313 or g.3863.peg.1137 or g.3863.peg.3762 or g.3863.peg.2602 | -
enoyl-[acyl-carrier-protein] reductase (NADH) (n-C12:1) | proton + Nicotinamide adenine dinucleotide - reduced + trans-3-cis-5-dodecenoyl-[acyl-carrier protein] -> cis-dodec-5-enoyl-[acyl-carrier protein] (n-C12:1) + Nicotinamide adenine dinucleotide | cytoplasm | 1.3.1.9 | - | -
3-oxoacyl-[acyl-carrier-protein] synthase (n-C14:1) | cis-dodec-5-enoyl-[acyl-carrier protein] (n-C12:1) + proton + Malonyl-[acyl-carrier protein] -> 3-oxo-cis-myristol-7-eoyl-[acyl-carrier protein] + acyl carrier protein + Carbon dioxide | cytoplasm | 2.3.1.41 | - | -
12-methyl-trans-tridec-2-enoyl-ACPNAD+ oxidoreductase (A-specific) | 12-methyl-trans-tridec-2-enoyl-ACP + proton + Nicotinamide adenine dinucleotide - reduced -> 12-methyl-tridecanoyl-ACP + Nicotinamide adenine dinucleotide | cytoplasm | 1.3.1.9 | g.3863.peg.1141 | -
12-methyl-tridecanoyl-ACPmalonyl-[acyl-carrier-protein] C-acyltransferase (decarboxylating) | 12-methyl-tridecanoyl-ACP + proton + Malonyl-[acyl-carrier protein] -> 14-methyl-3-oxo-pentadecanoyl-ACP + acyl carrier protein + Carbon dioxide | cytoplasm | 2.3.1.41 | g.3863.peg.2549 and g.3863.peg.1429 | -
14-methyl-3-oxo-pentadecanoyl-ACPNADP+ oxidoreductase | 14-methyl-3-oxo-pentadecanoyl-ACP + proton + Nicotinamide adenine dinucleotide phosphate - reduced <-> 14-methyl-3-hydroxy-pentadecanoyl-ACP + Nicotinamide adenine dinucleotide phosphate | cytoplasm | 1.1.1.100 | g.3863.peg.1137 or g.3863.peg.1313 or g.3863.peg.2602 or g.3863.peg.3762 | -
14-methyl-trans-pentadec-2-enoyl-ACPNAD+ oxidoreductase (A-specific) | 14-methyl-trans-pentadec-2-enoyl-ACP + proton + Nicotinamide adenine dinucleotide - reduced -> 14-methyl-pentadecanoyl-ACP + Nicotinamide adenine dinucleotide | cytoplasm | 1.3.1.9 | g.3863.peg.1141 | -
4-methyl-trans-pent-2-enoyl-ACPNAD+ oxidoreductase (A-specific) | 4-methyl-trans-pent-2-enoyl-ACP + proton + Nicotinamide adenine dinucleotide - reduced -> 4-methyl-pentanoyl-ACP + Nicotinamide adenine dinucleotide | cytoplasm | 1.3.1.9 | g.3863.peg.1141 | -
4-methyl-pentanoyl-ACPmalonyl-[acyl-carrier-protein] C-acyltransferase (decarboxylating) | 4-methyl-pentanoyl-ACP + proton + Malonyl-[acyl-carrier protein] -> 6-methyl-3-oxo-heptanoyl-ACP + acyl carrier protein + Carbon dioxide | cytoplasm | 2.3.1.41 | g.3863.peg.1429 and g.3863.peg.2549 | -
6-methyl-3-oxo-heptanoyl-ACPNADP+ oxidoreductase | 6-methyl-3-oxo-heptanoyl-ACP + proton + Nicotinamide adenine dinucleotide phosphate - reduced <-> 6-methyl-3-hydroxy-heptanoyl-ACP + Nicotinamide adenine dinucleotide phosphate | cytoplasm | 1.1.1.100 | g.3863.peg.1137 or g.3863.peg.1313 or g.3863.peg.3762 or g.3863.peg.2602 | -
6-methyl-trans-hept-2-enoyl-ACPNAD+ oxidoreductase (A-specific) | 6-methyl-trans-hept-2-enoyl-ACP + proton + Nicotinamide adenine dinucleotide - reduced -> 6-methyl-heptanoyl-ACP + Nicotinamide adenine dinucleotide | cytoplasm | 1.3.1.9 | g.3863.peg.1141 | -
6-methyl-heptanoyl-ACPmalonyl-[acyl-carrier-protein] C-acyltransferase (decarboxylating) | 6-methyl-heptanoyl-ACP + proton + Malonyl-[acyl-carrier protein] -> 8-methyl-3-oxo-nonanoyl-ACP + acyl carrier protein + Carbon dioxide | cytoplasm | 2.3.1.41 | g.3863.peg.1429 and g.3863.peg.2549 | -
8-methyl-3-oxo-nonanoyl-ACPNADP+ oxidoreductase | 8-methyl-3-oxo-nonanoyl-ACP + proton + Nicotinamide adenine dinucleotide phosphate - reduced <-> 8-methyl-3-hydroxy-nonanoyl-ACP + Nicotinamide adenine dinucleotide phosphate | cytoplasm | 1.1.1.100 | g.3863.peg.1313 or g.3863.peg.1137 or g.3863.peg.2602 or g.3863.peg.3762 | -
8-methyl-trans-non-2-enoyl-ACPNAD+ oxidoreductase (A-specific) | 8-methyl-trans-non-2-enoyl-ACP + proton + Nicotinamide adenine dinucleotide - reduced -> 8-methyl-nonanoyl-ACP + Nicotinamide adenine dinucleotide | cytoplasm | 1.3.1.9 | g.3863.peg.1141 | -
8-methyl-nonanoyl-ACPmalonyl-[acyl-carrier-protein] C-acyltransferase (decarboxylating) | 8-methyl-nonanoyl-ACP + proton + Malonyl-[acyl-carrier protein] -> 10-methyl-3-oxo-undecanoyl-ACP + acyl carrier protein + Carbon dioxide | cytoplasm | 2.3.1.41 | g.3863.peg.2549 and g.3863.peg.1429 | -
10-methyl-3-oxo-undecanoyl-ACPNADP+ oxidoreductase | 10-methyl-3-oxo-undecanoyl-ACP + proton + Nicotinamide adenine dinucleotide phosphate - reduced <-> 10-methyl-3-hydroxy-undecanoyl-ACP + Nicotinamide adenine dinucleotide phosphate | cytoplasm | 1.1.1.100 | g.3863.peg.3762 or g.3863.peg.2602 or g.3863.peg.1313 or g.3863.peg.1137 | -
3-hydroxyacyl-CoA dehydratase (3-hydroxyisobutyryl-CoA) | 2-Methylprop-2-enoyl-CoA + Water -> (S)-3-Hydroxyisobutyryl-CoA | cytoplasm | 4.2.1.17 | g.3863.peg.1981 or g.3863.peg.975 or g.3863.peg.109 or g.3863.peg.494 or g.3863.peg.3532 or g.3863.peg.962 | -
2-Methylprop-2-enoyl-CoA (2-Methylbut-2-enoyl-CoA) | 2-methylcrotonoyl-CoA(4-) + Water <-> (2S,3S)-3-hydroxy-2-methylbutanoyl-CoA(4-) | cytoplasm | 4.2.1.17 | g.3863.peg.494 or g.3863.peg.109 or g.3863.peg.3532 or g.3863.peg.962 or g.3863.peg.975 | -
3-hydroxyacyl-CoA dehydrogenase (2-Methylacetoacetyl-CoA) | (2S,3S)-3-hydroxy-2-methylbutanoyl-CoA(4-) + Nicotinamide adenine dinucleotide <-> 2-methylacetoacetyl-CoA(4-) + proton + Nicotinamide adenine dinucleotide - reduced | cytoplasm | 1.1.1.35 | (g.3863.peg.975 and (g.3863.peg.3269 or g.3863.peg.494 or g.3863.peg.109 or g.3863.peg.3532)) or g.3863.peg.3532 or g.3863.peg.494 or g.3863.peg.109 or g.3863.peg.3269 | -
fatty-acid--CoA ligase (tetradecanoate) | ATP + Coenzyme A + tetradecanoate (n-C14:0) <-> AMP + Diphosphate + Tetradecanoyl-CoA (n-C14:0CoA) | cytoplasm | - | g.3863.peg.2295 or g.3863.peg.1572 or g.3863.peg.2486 or g.3863.peg.208 or g.3863.peg.4261 or g.3863.peg.2909 | -
C160 Fatty Acid Activation | ATP + Coenzyme A + Hexadecanoate (n-C16:0) -> AMP + Palmitoyl-CoA (n-C16:0CoA) + Diphosphate | cytoplasm | 6.2.1.3 | g.3863.peg.2909 or g.3863.peg.4261 or g.3863.peg.208 or g.3863.peg.2486 or g.3863.peg.2295 or g.3863.peg.1572 | -
Fatty-Acid- Coenzyme A Ligase (Hexadecenoate) | ATP + Coenzyme A + Hexadecenoate (n-C16:1) <-> AMP + Hexadecenoyl-CoA (n-C16:1CoA) + Diphosphate | cytoplasm | - | g.3863.peg.2295 or g.3863.peg.1572 or g.3863.peg.208 or g.3863.peg.4261 or g.3863.peg.2909 or g.3863.peg.2486 | -
C180 Fatty Acid Activation | ATP + Coenzyme A + octadecanoate (n-C18:0) -> AMP + Diphosphate + Stearoyl-CoA (n-C18:0CoA) | cytoplasm | 6.2.1.3 | g.3863.peg.2295 or g.3863.peg.1572 or g.3863.peg.2486 or g.3863.peg.4261 or g.3863.peg.208 or g.3863.peg.2909 | -
C181 Fatty Acid Activation | ATP + Coenzyme A + octadecenoate (n-C18:1) -> AMP + Octadecenoyl-CoA (n-C18:1CoA) + Diphosphate | cytoplasm | 6.2.1.3 | g.3863.peg.2909 or g.3863.peg.4261 or g.3863.peg.208 or g.3863.peg.2486 or g.3863.peg.1572 or g.3863.peg.2295 | -
fatty-acid--CoA ligase (ANTEISO15) | ATP + Coenzyme A + Fatty acid (Anteiso-C15:0) <-> fa4coa,Anteiso-C15:0 CoA Anteisopentadecanoyl-CoA + AMP + Diphosphate | cytoplasm | 6.2.1.3 | g.3863.peg.2486 or g.3863.peg.4261 or g.3863.peg.208 or g.3863.peg.2909 or g.3863.peg.1572 or g.3863.peg.2295 | -
fatty-acid--CoA ligase (ANTEISO17) | ATP + Coenzyme A + Fatty acid (Anteiso-C17:0) <-> fa12coa,Anteiso-C17:0 CoA Anteisoheptadecanoyl-CoA + AMP + Diphosphate | cytoplasm | 6.2.1.3 | g.3863.peg.2295 or g.3863.peg.1572 or g.3863.peg.2486 or g.3863.peg.2909 or g.3863.peg.4261 or g.3863.peg.208 | -
fatty-acid--CoA ligase (ISO14) | ATP + Coenzyme A + Fatty acid (Iso-C14:0) <-> AMP + fa1coa,Iso-C14:0 CoA Isotetradecanoyl-CoA + Diphosphate | cytoplasm | 6.2.1.3 | g.3863.peg.2295 or g.3863.peg.1572 or g.3863.peg.208 or g.3863.peg.4261 or g.3863.peg.2909 or g.3863.peg.2486 | -
fatty-acid--CoA ligase (ISO15) | ATP + Coenzyme A + Fatty acid (Iso-C15:0) <-> AMP + fa3coa,Iso-C15:0 CoA Isopentadecanoyl-CoA + Diphosphate | cytoplasm | 6.2.1.3 | g.3863.peg.2486 or g.3863.peg.2909 or g.3863.peg.4261 or g.3863.peg.208 or g.3863.peg.2295 or g.3863.peg.1572 | -
fatty-acid--CoA ligase (ISO16) | ATP + Coenzyme A + Fatty acid (iso-C16:0) <-> AMP + fa6coa,Iso-C16:0 CoA Isohexadecanoyl-CoA + Diphosphate | cytoplasm | 6.2.1.3 | g.3863.peg.2486 or g.3863.peg.208 or g.3863.peg.4261 or g.3863.peg.2909 or g.3863.peg.1572 or g.3863.peg.2295 | -
fatty-acid--CoA ligase (ISO17) | ATP + Coenzyme A + Fatty acid (Iso-C17:0) <-> AMP + fa11coa, Iso-C17:0 CoA Isoheptadecanoyl-CoA + Diphosphate | cytoplasm | 6.2.1.3 | g.3863.peg.2486 or g.3863.peg.4261 or g.3863.peg.208 or g.3863.peg.2909 or g.3863.peg.2295 or g.3863.peg.1572 | -
3-hydroxyacyl-CoA dehydrogenase (acetoacetyl-CoA) | Acetoacetyl-CoA + proton + Nicotinamide adenine dinucleotide - reduced <-> (S)-3-hydroxybutanoyl-CoA(4-) + Nicotinamide adenine dinucleotide | cytoplasm | 1.1.1.35 | (g.3863.peg.975 and (g.3863.peg.3532 or g.3863.peg.494 or g.3863.peg.109 or g.3863.peg.3269)) or g.3863.peg.494 or g.3863.peg.109 or g.3863.peg.3532 or g.3863.peg.3269 | -
3-hydroxyacyl-CoA dehydratase (3-hydroxybutanoyl-CoA) | (S)-3-hydroxybutanoyl-CoA(4-) <-> crotonoyl-CoA(4-) + Water | cytoplasm | 4.2.1.17 | g.3863.peg.109 or g.3863.peg.494 or g.3863.peg.3532 or g.3863.peg.962 | -
3-hydroxyacyl-CoA dehydrogenase (3-oxohexanoyl-CoA) | 3-Oxohexanoyl-CoA + proton + Nicotinamide adenine dinucleotide - reduced <-> (S)-3-Hydroxyhexanoyl-CoA + Nicotinamide adenine dinucleotide | cytoplasm | 1.1.1.35 | ((g.3863.peg.3532 or g.3863.peg.109 or g.3863.peg.494 or g.3863.peg.3269) and g.3863.peg.975) or g.3863.peg.109 or g.3863.peg.494 or g.3863.peg.3532 or g.3863.peg.3269 | -
3-hydroxyacyl-CoA dehydrogenase (3-oxooctanoyl-CoA) | 3-Oxooctanoyl-CoA + proton + Nicotinamide adenine dinucleotide - reduced <-> (S)-3-Hydroxyoctanoyl-CoA + Nicotinamide adenine dinucleotide | cytoplasm | 1.1.1.35 | (g.3863.peg.975 and (g.3863.peg.3532 or g.3863.peg.494 or g.3863.peg.109 or g.3863.peg.3269)) or g.3863.peg.3532 or g.3863.peg.109 or g.3863.peg.494 or g.3863.peg.3269 | -
3-hydroxyacyl-CoA dehydratase (3-hydroxyoctanoyl-CoA) | (S)-3-Hydroxyoctanoyl-CoA <-> Water + trans-Oct-2-enoyl-CoA | cytoplasm | 4.2.1.17 | g.3863.peg.494 or g.3863.peg.109 or g.3863.peg.3532 or g.3863.peg.962 | -
3-hydroxyacyl-CoA dehydrogenase (3-oxodecanoyl-CoA) | 3-Oxodecanoyl-CoA + proton + Nicotinamide adenine dinucleotide - reduced <-> (S)-3-Hydroxydecanoyl-CoA + Nicotinamide adenine dinucleotide | cytoplasm | 1.1.1.35 | ((g.3863.peg.3532 or g.3863.peg.109 or g.3863.peg.494 or g.3863.peg.3269) and g.3863.peg.975) or g.3863.peg.3269 or g.3863.peg.3532 or g.3863.peg.109 or g.3863.peg.494 | -
3-hydroxyacyl-CoA dehydratase (3-hydroxydecanoyl-CoA) | (S)-3-Hydroxydecanoyl-CoA <-> trans-Dec-2-enoyl-CoA + Water | cytoplasm | 4.2.1.17 | g.3863.peg.962 or g.3863.peg.3532 or g.3863.peg.494 or g.3863.peg.109 | -
3-hydroxyacyl-CoA dehydrogenase (3-oxododecanoyl-CoA) | 3-Oxododecanoyl-CoA + proton + Nicotinamide adenine dinucleotide - reduced <-> (S)-3-Hydroxydodecanoyl-CoA + Nicotinamide adenine dinucleotide | cytoplasm | 1.1.1.35 | ((g.3863.peg.3269 or g.3863.peg.3532 or g.3863.peg.109 or g.3863.peg.494) and g.3863.peg.975) or g.3863.peg.3269 or g.3863.peg.109 or g.3863.peg.494 or g.3863.peg.3532 | -
3-hydroxyacyl-CoA dehydratase (3-hydroxydodecanoyl-CoA) | (S)-3-Hydroxydodecanoyl-CoA <-> trans-Dodec-2-enoyl-CoA + Water | cytoplasm | 4.2.1.17 | g.3863.peg.3532 or g.3863.peg.109 or g.3863.peg.494 or g.3863.peg.962 | -
3-hydroxyacyl-CoA dehydrogenase (3-oxotetradecanoyl-CoA) | 3-Oxotetradecanoyl-CoA + proton + Nicotinamide adenine dinucleotide - reduced <-> (S)-3-Hydroxytetradecanoyl-CoA + Nicotinamide adenine dinucleotide | cytoplasm | 1.1.1.35 | (g.3863.peg.975 and (g.3863.peg.3269 or g.3863.peg.3532 or g.3863.peg.494 or g.3863.peg.109)) or g.3863.peg.109 or g.3863.peg.494 or g.3863.peg.3532 or g.3863.peg.3269 | -
3-hydroxyacyl-CoA dehydratase (3-hydroxytetradecanoyl-CoA) | (S)-3-Hydroxytetradecanoyl-CoA <-> Water + trans-Tetradec-2-enoyl-CoA | cytoplasm | 4.2.1.17 | g.3863.peg.109 or g.3863.peg.494 or g.3863.peg.3532 or g.3863.peg.962 | -
3-hydroxyacyl-CoA dehydrogenase (3-oxohexadecanoyl-CoA) | 3-oxopalmitoyl-CoA(4-) + proton + Nicotinamide adenine dinucleotide - reduced <-> (S)-3-Hydroxyhexadecanoyl-CoA + Nicotinamide adenine dinucleotide | cytoplasm | 1.1.1.35 | (g.3863.peg.975 and (g.3863.peg.3532 or g.3863.peg.494 or g.3863.peg.109 or g.3863.peg.3269)) or g.3863.peg.3269 or g.3863.peg.109 or g.3863.peg.494 or g.3863.peg.3532 | -
3-hydroxyacyl-CoA dehydratase (3-hydroxyhexadecanoyl-CoA) | (S)-3-Hydroxyhexadecanoyl-CoA <-> Water + trans-Hexadec-2-enoyl-CoA | cytoplasm | 4.2.1.17 | g.3863.peg.962 or g.3863.peg.3532 or g.3863.peg.109 or g.3863.peg.494 | -
3-hydroxyadipyl-CoA dehydrogenase (NADH) | (3S)-3-Hydroxyadipyl-CoA + Nicotinamide adenine dinucleotide -> proton + Nicotinamide adenine dinucleotide - reduced + 3-Oxoadipyl-CoA | cytoplasm | 1.1.1.35 | (g.3863.peg.975 and (g.3863.peg.109 or g.3863.peg.494 or g.3863.peg.3532 or g.3863.peg.3269)) or g.3863.peg.3269 or g.3863.peg.494 or g.3863.peg.109 or g.3863.peg.3532 | -
beta-ketoacyl-ACP synthase | Acetyl-ACP + proton + Malonyl-[acyl-carrier protein] -> acyl carrier protein + Acetoacetyl-ACP + Carbon dioxide | cytoplasm | 2.3.1.41 | (g.3863.peg.2549 and g.3863.peg.1429) or g.3863.peg.1255 | -
3-oxoacyl-[acyl-carrier-protein] reductase (n-C4:0) | Acetoacetyl-ACP + proton + Nicotinamide adenine dinucleotide phosphate - reduced <-> (3R)-3-Hydroxyacyl-[acyl-carrier protein] + Nicotinamide adenine dinucleotide phosphate | cytoplasm | 1.1.1.100 | g.3863.peg.1313 or g.3863.peg.1137 or g.3863.peg.3762 or g.3863.peg.2602 | -
3-hydroxyacyl-[acyl-carrier-protein] dehydratase (n-C4:0) | (3R)-3-Hydroxyacyl-[acyl-carrier protein] -> But-2-enoyl-[acyl-carrier protein] + Water | cytoplasm | 4.2.1.59 | g.3863.peg.1951 | -
enoyl-[acyl-carrier-protein] reductase (NADH) (n-C4:0) | But-2-enoyl-[acyl-carrier protein] + proton + Nicotinamide adenine dinucleotide - reduced -> Butyryl-ACP (n-C4:0ACP) + Nicotinamide adenine dinucleotide | cytoplasm | 1.3.1.9 | g.3863.peg.1141 | -
3-oxoacyl-[acyl-carrier-protein] synthase (n-C6:0) | Butyryl-ACP (n-C4:0ACP) + proton + Malonyl-[acyl-carrier protein] -> 3-Oxohexanoyl-[acyl-carrier protein] + acyl carrier protein + Carbon dioxide | cytoplasm | 2.3.1.41 | (g.3863.peg.1429 and g.3863.peg.2549) or g.3863.peg.1255 | -
3-oxoacyl-[acyl-carrier-protein] reductase (n-C6:0) | 3-Oxohexanoyl-[acyl-carrier protein] + proton + Nicotinamide adenine dinucleotide phosphate - reduced <-> (R)-3-Hydroxyhexanoyl-[acyl-carrier protein] + Nicotinamide adenine dinucleotide phosphate | cytoplasm | 1.1.1.100 | g.3863.peg.1313 or g.3863.peg.1137 or g.3863.peg.2602 or g.3863.peg.3762 | -
3-hydroxyacyl-[acyl-carrier-protein] dehydratase (n-C6:0) | (R)-3-Hydroxyhexanoyl-[acyl-carrier protein] -> Water + trans-Hex-2-enoyl-[acyl-carrier protein] | cytoplasm | 4.2.1.59 | g.3863.peg.1951 | -
enoyl-[acyl-carrier-protein] reductase (NADH) (n-C6:0) | proton + Nicotinamide adenine dinucleotide - reduced + trans-Hex-2-enoyl-[acyl-carrier protein] -> Hexanoyl-ACP (n-C6:0ACP) + Nicotinamide adenine dinucleotide | cytoplasm | 1.3.1.9 | g.3863.peg.1141 | -
3-oxoacyl-[acyl-carrier-protein] synthase (n-C8:0) | proton + Hexanoyl-ACP (n-C6:0ACP) + Malonyl-[acyl-carrier protein] -> 3-Oxooctanoyl-[acyl-carrier protein] + acyl carrier protein + Carbon dioxide | cytoplasm | 2.3.1.41 | (g.3863.peg.2549 and g.3863.peg.1429) or g.3863.peg.1255 | -
3-oxoacyl-[acyl-carrier-protein] reductase (n-C8:0) | 3-Oxooctanoyl-[acyl-carrier protein] + proton + Nicotinamide adenine dinucleotide phosphate - reduced <-> (R)-3-Hydroxyoctanoyl-[acyl-carrier protein] + Nicotinamide adenine dinucleotide phosphate | cytoplasm | 1.1.1.100 | g.3863.peg.1313 or g.3863.peg.1137 or g.3863.peg.3762 or g.3863.peg.2602 | -
3-hydroxyacyl-[acyl-carrier-protein] dehydratase (n-C8:0) | (R)-3-Hydroxyoctanoyl-[acyl-carrier protein] -> Water + trans-Oct-2-enoyl-[acyl-carrier protein] | cytoplasm | 4.2.1.59 | g.3863.peg.1951 | -
enoyl-[acyl-carrier-protein] reductase (NADH) (n-C8:0) | proton + Nicotinamide adenine dinucleotide - reduced + trans-Oct-2-enoyl-[acyl-carrier protein] -> Nicotinamide adenine dinucleotide + Octanoyl-ACP (n-C8:0ACP) | cytoplasm | 1.3.1.9 | g.3863.peg.1141 | -
3-oxoacyl-[acyl-carrier-protein] synthase (n-C10:0) | proton + Malonyl-[acyl-carrier protein] + Octanoyl-ACP (n-C8:0ACP) -> 3-Oxodecanoyl-[acyl-carrier protein] + acyl carrier protein + Carbon dioxide | cytoplasm | 2.3.1.41 | (g.3863.peg.2549 and g.3863.peg.1429) or g.3863.peg.1255 | -
3-oxoacyl-[acyl-carrier-protein] reductase (n-C10:0) | 3-Oxodecanoyl-[acyl-carrier protein] + proton + Nicotinamide adenine dinucleotide phosphate - reduced <-> (R)-3-Hydroxydecanoyl-[acyl-carrier protein] + Nicotinamide adenine dinucleotide phosphate | cytoplasm | 1.1.1.100 | g.3863.peg.2602 or g.3863.peg.3762 or g.3863.peg.1313 or g.3863.peg.1137 | -
3-hydroxyacyl-[acyl-carrier-protein] dehydratase (n-C10:0) | (R)-3-Hydroxydecanoyl-[acyl-carrier protein] -> Water + trans-Dec-2-enoyl-[acyl-carrier protein] | cytoplasm | 4.2.1.59 | g.3863.peg.1951 or g.3863.peg.1951 | -
enoyl-[acyl-carrier-protein] reductase (NADH) (n-C10:0) | proton + Nicotinamide adenine dinucleotide - reduced + trans-Dec-2-enoyl-[acyl-carrier protein] -> Decanoyl-ACP (n-C10:0ACP) + Nicotinamide adenine dinucleotide | cytoplasm | 1.3.1.9 | g.3863.peg.1141 | -
3-oxoacyl-[acyl-carrier-protein] synthase (n-C12:0) | Decanoyl-ACP (n-C10:0ACP) + proton + Malonyl-[acyl-carrier protein] -> 3-Oxododecanoyl-[acyl-carrier protein] + acyl carrier protein + Carbon dioxide | cytoplasm | 2.3.1.41 | (g.3863.peg.1429 and g.3863.peg.2549) or g.3863.peg.1255 | -
3-oxoacyl-[acyl-carrier-protein] reductase (n-C12:0) | 3-Oxododecanoyl-[acyl-carrier protein] + proton + Nicotinamide adenine dinucleotide phosphate - reduced <-> (R)-3-Hydroxydodecanoyl-[acyl-carrier protein] + Nicotinamide adenine dinucleotide phosphate | cytoplasm | 1.1.1.100 | g.3863.peg.1137 or g.3863.peg.1313 or g.3863.peg.3762 or g.3863.peg.2602 | -
3-hydroxyacyl-[acyl-carrier-protein] dehydratase (n-C12:0) | (R)-3-Hydroxydodecanoyl-[acyl-carrier protein] -> Water + trans-Dodec-2-enoyl-[acyl-carrier protein] | cytoplasm | 4.2.1.59 | g.3863.peg.1951 or g.3863.peg.1951 | -
enoyl-[acyl-carrier-protein] reductase (NADH) (n-C12:0) | proton + Nicotinamide adenine dinucleotide - reduced + trans-Dodec-2-enoyl-[acyl-carrier protein] -> Dodecanoyl-ACP (n-C12:0ACP) + Nicotinamide adenine dinucleotide | cytoplasm | 1.3.1.9 | g.3863.peg.1141 | -
3-oxoacyl-[acyl-carrier-protein] synthase (n-C14:0) | Dodecanoyl-ACP (n-C12:0ACP) + proton + Malonyl-[acyl-carrier protein] -> 3-Oxotetradecanoyl-[acyl-carrier protein] + acyl carrier protein + Carbon dioxide | cytoplasm | 2.3.1.41 | (g.3863.peg.1429 and g.3863.peg.2549) or g.3863.peg.1255 | -
3-oxoacyl-[acyl-carrier-protein] reductase (n-C14:0) | 3-Oxotetradecanoyl-[acyl-carrier protein] + proton + Nicotinamide adenine dinucleotide phosphate - reduced <-> (R)-3-Hydroxytetradecanoyl-[acyl-carrier protein] + Nicotinamide adenine dinucleotide phosphate | cytoplasm | 1.1.1.100 | g.3863.peg.2602 or g.3863.peg.3762 or g.3863.peg.1137 or g.3863.peg.1313 | -
3-hydroxyacyl-[acyl-carrier-protein] dehydratase (n-C14:0) | (R)-3-Hydroxytetradecanoyl-[acyl-carrier protein] -> Water + trans-Tetradec-2-enoyl-[acyl-carrier protein] | cytoplasm | 4.2.1.59 | g.3863.peg.1951 | -
enoyl-[acyl-carrier-protein] reductase (NADH) (n-C14:0) | proton + Nicotinamide adenine dinucleotide - reduced + trans-Tetradec-2-enoyl-[acyl-carrier protein] -> Myristoyl-ACP (n-C14:0ACP) + Nicotinamide adenine dinucleotide | cytoplasm | 1.3.1.9 | g.3863.peg.1141 | -
3-oxoacyl-[acyl-carrier-protein] synthase (n-C16:0) | proton + Malonyl-[acyl-carrier protein] + Myristoyl-ACP (n-C14:0ACP) -> 3-Oxohexadecanoyl-[acyl-carrier protein] + acyl carrier protein + Carbon dioxide | cytoplasm | 2.3.1.41 | (g.3863.peg.2549 and g.3863.peg.1429) or g.3863.peg.1255 | -
3-oxoacyl-[acyl-carrier-protein] reductase (n-C16:0) | 3-Oxohexadecanoyl-[acyl-carrier protein] + proton + Nicotinamide adenine dinucleotide phosphate - reduced <-> R-3-hydroxypalmitoyl-[acyl-carrier protein] + Nicotinamide adenine dinucleotide phosphate | cytoplasm | 1.1.1.100 | g.3863.peg.3762 or g.3863.peg.2602 or g.3863.peg.1137 or g.3863.peg.1313 | -
3-hydroxyacyl-[acyl-carrier-protein] dehydratase (n-C16:0) | R-3-hydroxypalmitoyl-[acyl-carrier protein] -> Water + trans-Hexadec-2-enoyl-[acyl-carrier protein] | cytoplasm | 4.2.1.59 | g.3863.peg.1951 | -
enoyl-[acyl-carrier-protein] reductase (NADH) (n-C16:0) | proton + Nicotinamide adenine dinucleotide - reduced + trans-Hexadec-2-enoyl-[acyl-carrier protein] -> Nicotinamide adenine dinucleotide + Palmitoyl-ACP (n-C16:0ACP) | cytoplasm | 1.3.1.9 | g.3863.peg.1141 | -
3-oxoacyl-[acyl-carrier-protein] synthase (n-C18:0) | proton + Malonyl-[acyl-carrier protein] + Palmitoyl-ACP (n-C16:0ACP) -> 3-Oxooctadecanoyl-[acyl-carrier protein] + acyl carrier protein + Carbon dioxide | cytoplasm | 2.3.1.41 | g.3863.peg.2549 and g.3863.peg.1429 | -
3-oxoacyl-[acyl-carrier-protein] reductase (n-C18:0) | 3-Oxooctadecanoyl-[acyl-carrier protein] + proton + Nicotinamide adenine dinucleotide phosphate - reduced <-> (R)-3-Hydroxyoctadecanoyl-[acyl-carrier protein] + Nicotinamide adenine dinucleotide phosphate | cytoplasm | 1.1.1.100 | g.3863.peg.1313 or g.3863.peg.1137 or g.3863.peg.3762 or g.3863.peg.2602 | -
3-hydroxyacyl-[acyl-carrier-protein] dehydratase (n-C18:0) | (R)-3-Hydroxyoctadecanoyl-[acyl-carrier protein] -> Water + trans-octadec-2-enoyl-[acyl-carrier protein] | cytoplasm | 4.2.1.59 | - | -
enoyl-[acyl-carrier-protein] reductase (NADH) (n-C18:0) | proton + Nicotinamide adenine dinucleotide - reduced + trans-octadec-2-enoyl-[acyl-carrier protein] -> Nicotinamide adenine dinucleotide + Octadecanoyl-ACP (n-C18:0ACP) | cytoplasm | 1.3.1.9 | g.3863.peg.1141 | -

Genes: g.3863.peg.1951, g.3863.peg.2602, g.3863.peg.3762, g.3863.peg.1313, g.3863.peg.1137, g.3863.peg.2549, g.3863.peg.1429, g.3863.peg.1255, g.3863.peg.1141, g.3863.peg.109, g.3863.peg.494, g.3863.peg.3532, g.3863.peg.962, g.3863.peg.1981, g.3863.peg.975, g.3863.peg.2295, g.3863.peg.1572, g.3863.peg.2486, g.3863.peg.208, g.3863.peg.4261, g.3863.peg.2909, g.3863.peg.3269

Subsystem: Fatty acid synthesis